Porphyrin and chlorophyll metabolism in Pyrococcus sp. ST04
Subsystem of Path2Models BMID000000142823, a genome-scale metabolic model of Pyrococcus sp. ST04. It holds 10 reactions and 6 genes.
The model assigns no subsystems; reactions are grouped by the KEGG pathway of their KEGG reaction, so a group may be only a fragment of its pathway. Arrows are two-way because the pipeline did not curate directions.

reaction | equation | compartment | EC | gene rule | PMID
L-glutamate:tRNA(Glu) ligase (AMP-forming) | ATP + L-glutamate + tRNA(Glu) ⇌ diphosphate(3-) + AMP + L-glutamyl-tRNA(Glu) | intracellular | 6.1.1.17, 6.1.1.24 | PY04_RS08265 [Py04_1579] | -
ATP:cob(I)yrinic acid-a,c-diamide Cobeta-adenosyltransferase | H(+) + ATP + Cob(I)yrinate a,c diamide ⇌ adenosylcob(III)yrinate a,c-diamide + triphosphate(4-) | intracellular | 2.5.1.17 | cobO [Py04_0150] | -
R05225 | 4 H(+) + 4 ADP + adenosylcobyrate + 4 L-glutamate + 4 phosphate ⇌ adenosylcob(III)yrinate a,c-diamide + 4 H2O + 4 ATP + 4 L-glutamine zwitterion | intracellular | 6.3.5.10 | PY04_RS02330 [Py04_0447] | -
ATP:cobinamide Cobeta-adenosyltransferase | H(+) + cob(I)inamide + ATP ⇌ triphosphate(4-) + adenosylcobinamide | intracellular | 2.5.1.17 | cobO [Py04_0150] | -
adenosylcobyric acid:(R)-1-aminopropan-2-ol ligase (ADP-forming) | H(+) + adenosylcobinamide + ADP + phosphate ⇌ (2R)-2-hydroxypropylammonium + ATP + adenosylcobyrate | intracellular | 6.3.1.10 | cbiB [Py04_0446] | -
adenosylcobyric acid:(R)-1-aminopropan-2-yl phosphate ligase | H(+) + ADP + adenosylcobinamide phosphate(1-) + phosphate ⇌ (R)-1-ammoniopropan-2-yl phosphate(1-) + ATP + adenosylcobyrate | intracellular | 6.3.1.10 | cbiB [Py04_0446] | -
adenosylcobinamide amidohydrolase | H2O + adenosylcobinamide ⇌ (2R)-2-hydroxypropylammonium + adenosylcobyrate | intracellular | 3.5.1.90 | cbiB [Py04_0446] | -
R05223 | H(+) + GMP(3-) + adenosylcobalamin ⇌ adenosylcobinamide-GDP + alpha-ribazole | intracellular | 2.7.8.26 | cobS [Py04_0451] | -
protoporphyrinogen IX:menaquinone oxidoreductase | Protoporphyrin + 3 Menaquinol ⇌ protoporphyrinogen(2-) + 3 Menaquinone | intracellular | 1.3.5.3 | PY04_RS00040 [Py04_0006] | -
protoporphyrinogen-IX:oxygen oxidoreductase | 3 hydrogen peroxide + Protoporphyrin ⇌ protoporphyrinogen(2-) + 3 dioxygen | intracellular | 1.3.3.4 | PY04_RS00040 [Py04_0006] | -

Genes: PY04_RS08265, cobO, PY04_RS02330, cobS, cbiB, PY04_RS00040